One subsystem of Path2Models BMID000000142813, a genome-scale metabolic model of Borrelia burgdorferi (strain JD1): 3 reactions and 3 genes.
The model assigns no subsystems; reactions are grouped by the KEGG pathway of their KEGG reaction, so a group may be only a fragment of its pathway. Arrows are two-way because the pipeline did not curate directions.

- CoA + 3-oxohexanoyl-CoA <-> acetyl-CoA(4-) + butanoyl-CoA in the intracellular. butanoyl-CoA:acetyl-CoA C-butanoyltransferase (EC 2.3.1.155, 2.3.1.16, 2.3.1.9), encoded by BbuJD1_0109.
- CoA + acetoacetyl-CoA(4-) <-> 2 acetyl-CoA(4-) in the intracellular. Acetyl-CoA:acetyl-CoA C-acetyltransferase (EC 2.3.1.16, 2.3.1.9), encoded by BbuJD1_0109.
- diphosphate(3-) + AMP + palmitoyl-CoA <-> palmitate + CoA + ATP in the intracellular. Palmitate:CoA ligase (AMP-forming) (EC 6.2.1.12, 6.2.1.3), encoded by BbuJD1_0137 or BbuJD1_0593.

Subsystem: Fatty acid degradation